Microcystis_SEED_model (TZhang-ui/cyanobacteria-thermal-boundaries): Exchange and demand reactions
Organism: an organism or community that the file does not name
64 reactions.

Boundary reactions, extracellular_0, both ways: Pb; Cd2+; H2O; L-Glutamate; Na+; Cu2+; H+; chromate; NH3; hexanesulfonate; Zn2+; ethanesulfonate; Taurine; Mg; K+; L-Lactate; Isethionate; butanesulfonate; Sulfate; fe3; Co2+; Cl-; Hg2+; L-Cysteate; Phosphate; MOPS; Sulfoacetate; H2S2O3; BIOT; Mn2+; O2; methanesulfonate; L-Glutamine; CO2; Spermidine; Riboflavin; ocdca; Folate; Heme; GTP; TTP; Oxidized glutathione; L-Isoleucine; Myristic acid; Adenosine; Menaquinone 7; CoA; Gly-Phe; L-Tryptophan; Gly-Tyr; Ca2+; Thiamine phosphate; Gly-Leu; gly-asn-L; meso-2,6-Diaminopimelate; Acetyl-CoA; ACP; A(H2); Ferrocytochrome b5; FERROCYTOCHROME-B5; AH2.

Boundary reactions, cytosol_0, both ways: glycogen(n-1); S-Adenosyl-4-methylthio-2-oxobutanoate; Biomass.